Histidine metabolism in Escherichia coli BCE007 MS 11
Subsystem of AGORA2 Escherichia coli BCE007 MS 11, a genome-scale metabolic model of Escherichia coli BCE007 MS 11, version 2.01. It holds 17 reactions and 17 genes.

1. ATP phosphoribosyltransferase, EC 2.4.2.17
   ATP + 5-Phospho-alpha-D-ribose 1-diphosphate => Diphosphate + 1-(5-Phosphoribosyl)-ATP  (cytosol)
   Genes: 1116113.3.2331_1.peg
   MetaNetX MNXR68424

2. phosphoribosyl-ATP pyrophosphatase, EC 3.6.1.31
   H2O + 1-(5-Phosphoribosyl)-ATP => H+ + Diphosphate + 1-(5-Phosphoribosyl)-AMP  (cytosol)
   Genes: 1116113.3.2338_5_4.peg
   MetaNetX MNXR4426

3. phosphoribosyl-AMP cyclohydrolase, EC 3.5.4.19
   H2O + 1-(5-Phosphoribosyl)-AMP => 1-(5-Phosphoribosyl)-5-[(5-phosphoribosylamino)methylideneamino]imidazole-4-carboxamide  (cytosol)
   Genes: 1116113.3.2338_5_4.peg
   MetaNetX MNXR4424

4. 1-(5-phosphoribosyl)-5-[(5-phosphoribosylamino)methylideneamino)imidazole-4-carboxamide isomerase, EC 5.3.1.16
   1-(5-Phosphoribosyl)-5-[(5-phosphoribosylamino)methylideneamino]imidazole-4-carboxamide <=> 5-[(5-phospho-1-deoxyribulos-1-ylamino)methylideneamino]-1-(5-phosphoribosyl)imidazole-4-carboxamide  (cytosol)
   Genes: 1116113.3.2336_6.peg
   MetaNetX MNXR4439

5. Imidazole-glycerol-3-phosphate synthase, EC 2.4.2.-
   L-glutamine + 5-[(5-phospho-1-deoxyribulos-1-ylamino)methylideneamino]-1-(5-phosphoribosyl)imidazole-4-carboxamide => 5-Amino-1-(5-Phospho-D-ribosyl)imidazole-4-carboxamide + D-erythro-1-(Imidazol-4-yl)glycerol 3-phosphate + L-glutamate + H+  (cytosol)
   Genes: 1116113.3.2335_7.peg
   MetaNetX MNXR31741

6. imidazoleglycerol-phosphate dehydratase, EC 4.2.1.19
   D-erythro-1-(Imidazol-4-yl)glycerol 3-phosphate => H2O + 3-(Imidazol-4-yl)-2-oxopropyl phosphate  (cytosol)
   Genes: 1116113.3.2334_11_8.peg
   MetaNetX MNXR3090

7. Histidinol-phosphate aminotransferase (EC 2.6.1.9)
   2-Oxoglutarate + L-Histidinol phosphate <=> L-glutamate + 3-(Imidazol-4-yl)-2-oxopropyl phosphate  (cytosol)
   Genes: 1116113.3.2333_9.peg
   MetaNetX MNXR31722

8. histidinol-phosphatase, EC 3.1.3.15
   H2O + L-Histidinol phosphate => L-Histidinol + phosphate  (cytosol)
   Genes: 1116113.3.2334_11_8.peg
   MetaNetX MNXR2969

9. histidinol dehydrogenase, EC 1.1.1.23
   H2O + L-Histidinol + 2 NAD+ => 3 H+ + L-histidine + 2 NADH  (cytosol)
   Genes: 1116113.3.2332_15.peg
   MetaNetX MNXR2968

10. Histidine Decarboxylase, EC 4.1.1.22, 4.1.1.28
   H+ + L-histidine => CO2 + Histamine  (cytosol)
   Genes: ECBCE007MS11_RS04195 or WP_001005586.1
   Rhea 20843; KEGG R01167; MetaNetX MNXR100581

11. L-histidinol:NAD+ oxidoreductase
   L-Histidinol + NAD+ <=> H+ + L-Histidinal + NADH  (cytosol)
   Genes: (ECBCE007MS11_RS14050 or WP_001416536.1) or (WP_001416536.1 or ECBCE007MS11_RS14050)
   MetaNetX MNXR58251

12. L-histidinal:NAD+ oxidoreductase
   H2O + L-Histidinal + NAD+ => 2 H+ + L-histidine + NADH  (cytosol)
   Genes: (WP_001416536.1 or ECBCE007MS11_RS14050) or (WP_001416536.1 or ECBCE007MS11_RS14050)
   MetaNetX MNXR59227

13. Imidazole Acetaldeyde Dehydrogenase, EC 1.2.1.3
   H2O + imidazole-4-acetaldehyde + NAD+ => 2 H+ + imidazol-4-ylacetate + NADH  (cytosol)
   Genes: WP_000183980.1 or WP_000153502.1
   Rhea 31062; KEGG R04065; MetaNetX MNXR95745

14. iad[c] amidohydrolase, EC 3.5.1.4
   H2O + Indole-3-acetamide => indole-3-acetate + Ammonium  (cytosol)
   Genes: ECBCE007MS11_RS23205
   MetaNetX MNXR81679

15. Imidazolonepropionase, EC 3.5.2.7
   4-Imidazolone-5-propanoate + H2O => N-Formimidoyl-L-glutamate + H+  (cytosol)
   Genes: WP_071594555.1
   Rhea 23663; KEGG R02288; MetaNetX MNXR100896

16. formimidoylglutamase, EC 3.5.3.8
   N-Formimidoyl-L-glutamate + H2O + H+ => Formamide + L-glutamate  (cytosol)
   Genes: ECBCE007MS11_RS03940
   MetaNetX MNXR33152

17. N-Formyl-L-aspartate amidohydrolase
   H2O + N-Formyl-L-aspartate <=> L-aspartate + Formate  (cytosol)
   Genes: ECBCE007MS11_RS15380

Genes: 1116113.3.2331_1.peg, ECBCE007MS11_RS03940, ECBCE007MS11_RS04195, WP_001005586.1, 1116113.3.2332_15.peg, ECBCE007MS11_RS14050, WP_001416536.1, 1116113.3.2334_11_8.peg, 1116113.3.2333_9.peg, 1116113.3.2335_7.peg, WP_000183980.1, WP_000153502.1, ECBCE007MS11_RS23205, WP_071594555.1, ECBCE007MS11_RS15380, 1116113.3.2338_5_4.peg, 1116113.3.2336_6.peg